One subsystem of SRR9219907.asm1 (Gibbons-Lab/2021_microbiome_course_data), a genome-scale metabolic model of an organism or community that the file does not name: 222 reactions and 252 genes (part 1 of 2).
The model file names no subsystems; reactions are grouped by the subsystem or pathway that their identifiers have in BiGG, VMH, KEGG or MetaCyc, so a group may be only a fragment of its pathway.

reaction | equation | compartment | EC | gene rule | PMID
2  hydroxymethyl phenol transport inout via proton symport | 2 Hydroxymethyl phenol [extracellular space] + H+ [extracellular space] ⇌ 2 Hydroxymethyl phenol [cytosol] + H+ [cytosol] | several | - | - | -
MNXR68734 | 4-Hydroxy-benzyl alcohol [extracellular space] ⇌ 4-Hydroxy-benzyl alcohol [cytosol] | several | - | - | -
Trans-4-Hydroxy-L-proline transport (transport mechanism unknown - evidence from biolog data) | Trans 4 Hydroxy L proline [extracellular space] ⇌ Trans 4 Hydroxy L proline [cytosol] | several | - | - | -
4-hydroxy-L-threonine transport | 4-Hydroxy-L-threonine [extracellular space] ⇌ 4-Hydroxy-L-threonine [periplasm] | several | - | k141_354_60 or k141_55_21 or k141_806_41 or k141_924_22 | -
N-Acetyl-D-glucosamine transport via PEP:Pyr PTS | N-Acetyl-D-glucosamine [extracellular space] + Phosphoenolpyruvate [cytosol] → N-Acetyl-D-glucosamine 6-phosphate [cytosol] + Pyruvate [cytosol] | several | - | k141_1067_8 or k141_189_2 or (k141_189_2 and k141_824_88) or (k141_189_2 and k141_824_88 and k141_952_70) | -
Galactose transport via PTS | D-Galactose [extracellular space] + Phosphoenolpyruvate [cytosol] ⇌ D-Galactose 6-phosphate [cytosol] + Pyruvate [cytosol] | several | - | k141_162_65 and k141_162_66 and k141_189_2 | -
Lactose transport via PEP:Pyr PTS | Lactose [extracellular space] + Phosphoenolpyruvate [cytosol] ⇌ Lactose-6-phosphate [cytosol] + Pyruvate [cytosol] | several | - | k141_162_65 and k141_162_66 | -
Adenosine transport in via proton symport | Adenosine [extracellular space] + H+ [extracellular space] → Adenosine [cytosol] + H+ [cytosol] | several | - | k141_787_66 | -
Dipeptide transport via ABC system ala-gln | Ala-Gln [extracellular space] + ATP [cytosol] + H2O [cytosol] → ADP [cytosol] + Ala-Gln [cytosol] + H+ [cytosol] + Phosphate [cytosol] | several | - | k141_166_32 | -
Dipeptide transport via ABC system ala-gly | L-alanylglycine [extracellular space] + ATP [cytosol] + H2O [cytosol] → ADP [cytosol] + L-alanylglycine [cytosol] + H+ [cytosol] + Phosphate [cytosol] | several | - | k141_166_32 | -
Dipeptide transport via ABC system ala-his | Ala-His [extracellular space] + ATP [cytosol] + H2O [cytosol] → ADP [cytosol] + Ala-His [cytosol] + H+ [cytosol] + Phosphate [cytosol] | several | - | k141_166_32 | -
Dipeptide transport via ABC system ala-leu | Ala-Leu [extracellular space] + ATP [cytosol] + H2O [cytosol] → ADP [cytosol] + Ala-Leu [cytosol] + H+ [cytosol] + Phosphate [cytosol] | several | - | k141_166_32 | -
Dipeptide transport via ABC system ala-thr | Ala-L-Thr-L [extracellular space] + ATP [cytosol] + H2O [cytosol] → ADP [cytosol] + Ala-L-Thr-L [cytosol] + H+ [cytosol] + Phosphate [cytosol] | several | - | k141_166_32 | -
L-alanine transport via ABC system | L-Alanine [extracellular space] + ATP [cytosol] + H2O [cytosol] → ADP [cytosol] + L-Alanine [cytosol] + H+ [cytosol] + Phosphate [cytosol] | several | - | k141_355_49 or k141_355_50 or k141_55_41 or k141_997_5 or (k141_44_25 and k141_44_26 and k141_44_27 and k141_44_28) | -
Arbutin transport via PEPPyr PTS | Arbutin [extracellular space] + Phosphoenolpyruvate [cytosol] → Arbutin 6-phosphate [cytosol] + Pyruvate [cytosol] | several | - | k141_189_2 or (k141_1067_8 and k141_189_2) | -
L-arabinose transport via proton symport | L-Arabinose [extracellular space] + H+ [extracellular space] → L-Arabinose [cytosol] + H+ [cytosol] | several | - | k141_669_21 or k141_996_63 | -
L-ascorbate transport via PEP:Pyr PTS | L-Ascorbate [extracellular space] + Phosphoenolpyruvate [cytosol] → L-ascorbate-6-phosphate [cytosol] + Pyruvate [cytosol] | several | - | k141_1079_58 and k141_189_2 | -
L asparagine reversible transport via proton symport | L-Asparagine [extracellular space] + H+ [extracellular space] → L-Asparagine [cytosol] + H+ [cytosol] | several | - | k141_1079_4 or k141_239_9 or k141_787_58 | -
Arsenite transport via diffusion (extracellular to cytoplasm) | Arsenite [cytosol] ⇌ Arsenite [extracellular space] | several | - | k141_340_17 | -
Arsenate transporter | Arsenate [cytosol] → Arsenate [extracellular space] | several | - | k141_340_17 | -
L-aspartate transport via ABC system | L-Aspartate [extracellular space] + ATP [cytosol] + H2O [cytosol] → ADP [cytosol] + L-Aspartate [cytosol] + H+ [cytosol] + Phosphate [cytosol] | several | 3.6.3.21 | k141_355_49 or k141_355_50 or k141_55_41 or k141_997_5 or (k141_355_49 and k141_355_50) or (k141_824_72 and k141_824_73 and k141_824_74) | -
L aspartate reversible transport via proton symport | L-Aspartate [extracellular space] + H+ [extracellular space] → L-Aspartate [cytosol] + H+ [cytosol] | several | - | k141_1079_4 or k141_239_9 or k141_669_71 or k141_787_58 or k141_996_59 | -
Beta Alanine transport in via proton symport | Beta-Alanine [extracellular space] + H+ [extracellular space] → Beta-Alanine [cytosol] + H+ [cytosol] | several | - | k141_143_34 | -
Butanesulfonate transport via ABC system | ATP [cytosol] + Butanesulfonate [extracellular space] + H2O [cytosol] → ADP [cytosol] + Butanesulfonate [cytosol] + H+ [cytosol] + Phosphate [cytosol] | several | - | k141_428_6 and k141_55_26 | -
Calcium efflux  via ABC system | ATP [cytosol] + Calcium [cytosol] + H2O [cytosol] → ADP [cytosol] + Calcium [extracellular space] + H+ [cytosol] + Phosphate [cytosol] | several | 3.6.3.8 | k141_1079_109 | -
Calcium transport inout via proton antiporter | Calcium [cytosol] + H+ [extracellular space] → Calcium [extracellular space] + H+ [cytosol] | several | - | k141_43_2 | -
Cytochrome c peroxidase | 2 Ferrocytochrome c C42H53FeN8O6S2 [cytosol] + Hydrogen peroxide [periplasm] → 2 Ferricytochrome c C42H52FeN8O6S2 [cytosol] + 2 H2O [periplasm] | several | - | k141_993_79 | -
Cadmium transport out via ABC system | ATP [cytosol] + Cadmium [cytosol] + H2O [cytosol] → ADP [cytosol] + Cadmium [extracellular space] + H+ [cytosol] + Phosphate [cytosol] | several | 3.6.3.3, 3.6.3.46 | k141_145_109 or k141_44_40 | -
Cellobiose transport via ATP transporter | ATP [cytosol] + Cellobiose [extracellular space] + H2O [cytosol] → ADP [cytosol] + Cellobiose [cytosol] + H+ [cytosol] + Phosphate [cytosol] | several | - | k141_1065_58 and k141_43_29 | -
L-carnitine transport via ABC system | ATP [cytosol] + L-Carnitine [extracellular space] + H2O [cytosol] → ADP [cytosol] + L-Carnitine [cytosol] + H+ [cytosol] + Phosphate [cytosol] | several | - | k141_787_32 or (k141_787_31 and k141_787_32) | -
Crotonobetaine transport in via ABC system | ATP [cytosol] + Crotonobetaine [extracellular space] + H2O [cytosol] → ADP [cytosol] + Crotonobetaine [cytosol] + H+ [cytosol] + Phosphate [cytosol] | several | - | k141_787_32 or (k141_787_31 and k141_787_32) | -
L-cysteine transport via ABC system | ATP [cytosol] + L-Cysteine [extracellular space] + H2O [cytosol] → ADP [cytosol] + L-Cysteine [cytosol] + H+ [cytosol] + Phosphate [cytosol] | several | 3.6.3.21 | k141_355_49 or k141_355_50 or k141_55_41 or k141_997_5 or (k141_355_49 and k141_997_5) | -
Cytidine transport in via proton symport | Cytidine [extracellular space] + H+ [extracellular space] → Cytidine [cytosol] + H+ [cytosol] | several | - | k141_179_106 or k141_787_63 or k141_787_66 | -
Major Facilitator(MFS) TCDB:2.A.1.14.6 | Chloride [extracellular space] ⇌ Chloride [cytosol] | several | - | k141_405_48 | -
D-alanine transport via proton symport | D-Alanine [extracellular space] + H+ [extracellular space] → D-Alanine [cytosol] + H+ [cytosol] | several | - | k141_1079_80 or k141_1098_65 or k141_716_31 | -
Dodecanoate transport via proton symport | Dodecanoate (n-C12:0) [periplasm] + H+ [periplasm] → Dodecanoate (n-C12:0) [cytosol] + H+ [cytosol] | several | - | k141_179_77 | -
Dihydroxyacetone transport via facilitated diffusion | Dihydroxyacetone [extracellular space] ⇌ Dihydroxyacetone [cytosol] | several | - | k141_547_41 | -
Dipeptide transport via ABC system  ala asp | Ala L asp L [extracellular space] + ATP [cytosol] + H2O [cytosol] → ADP [cytosol] + Ala L asp L [cytosol] + H+ [cytosol] + Phosphate [cytosol] | several | - | k141_166_32 or (k141_1065_21 and k141_43_30 and k141_43_31 and k141_43_32) | -
Dipeptide transport via ABC system  gly glu | ATP [cytosol] + Gly glu L [extracellular space] + H2O [cytosol] → ADP [cytosol] + Gly glu L [cytosol] + H+ [cytosol] + Phosphate [cytosol] | several | - | k141_166_32 or (k141_1065_21 and k141_43_30 and k141_43_31 and k141_43_32) | -
Dipeptide transport via ABC system  met ala | ATP [cytosol] + H2O [cytosol] + Met L ala L C8H16N2O3S [extracellular space] → ADP [cytosol] + H+ [cytosol] + Met L ala L C8H16N2O3S [cytosol] + Phosphate [cytosol] | several | - | k141_166_32 or (k141_1065_21 and k141_43_30 and k141_43_31 and k141_43_32) | -
Dipeptide transport via ABC system  gly asp | ATP [cytosol] + Gly asp L [extracellular space] + H2O [cytosol] → ADP [cytosol] + Gly asp L [cytosol] + H+ [cytosol] + Phosphate [cytosol] | several | - | k141_166_32 or (k141_1065_21 and k141_43_30 and k141_43_31 and k141_43_32) | -
Dipeptide transport via ABC system  gly pro L | ATP [cytosol] + Gly pro L C7H12N2O3 [extracellular space] + H2O [cytosol] → ADP [cytosol] + Gly pro L C7H12N2O3 [cytosol] + H+ [cytosol] + Phosphate [cytosol] | several | - | k141_166_32 or (k141_1065_21 and k141_43_30 and k141_43_31 and k141_43_32) | -
Dipeptide transport via ABC system  cgly | ATP [cytosol] + Cys Gly [extracellular space] + H2O [cytosol] → ADP [cytosol] + Cys Gly [cytosol] + H+ [cytosol] + Phosphate [cytosol] | several | - | k141_166_32 or (k141_1065_21 and k141_43_30 and k141_43_31 and k141_43_32) | -
Dipeptide transport via ABC system  ala glu | Ala L glu L [extracellular space] + ATP [cytosol] + H2O [cytosol] → ADP [cytosol] + Ala L glu L [cytosol] + H+ [cytosol] + Phosphate [cytosol] | several | - | k141_166_32 or (k141_1065_21 and k141_43_30 and k141_43_31 and k141_43_32) | -
Dipeptide transport via ABC system  gly asn | ATP [cytosol] + Gly asn L [extracellular space] + H2O [cytosol] → ADP [cytosol] + Gly asn L [cytosol] + H+ [cytosol] + Phosphate [cytosol] | several | - | k141_166_32 or (k141_1065_21 and k141_43_30 and k141_43_31 and k141_43_32) | -
5-Deoxy-D-ribose transport by diffusion | 5'-deoxyribose [cytosol] → 5'-deoxyribose [extracellular space] | several | - | - | -
S-methyl-5-thio-D-ribose 1-phosphate transport via diffusion | 5-Methylthio-5-deoxy-D-ribulose 1-phosphate [cytosol] → 5-Methylthio-5-deoxy-D-ribulose 1-phosphate [extracellular space] | several | - | - | -
D-serine transport via proton symport | H+ [extracellular space] + D-Serine [extracellular space] → H+ [cytosol] + D-Serine [cytosol] | several | - | k141_1079_80 or k141_1098_65 or k141_716_31 | -
1-deoxy-d-xyluose transport | 1-deoxy-D-xylulose [extracellular space] ⇌ 1-deoxy-D-xylulose [periplasm] | several | - | k141_354_60 or k141_55_21 or k141_806_41 or k141_924_22 | -
Ethanolamine transport inout via proton symport | Ethanolamine [extracellular space] + H+ [extracellular space] → Ethanolamine [cytosol] + H+ [cytosol] | several | - | k141_111_26 | -
Ethanesulfonate transport via ABC system | ATP [cytosol] + Ethanesulfonate [extracellular space] + H2O [cytosol] → ADP [cytosol] + Ethanesulfonate [cytosol] + H+ [cytosol] + Phosphate [cytosol] | several | - | k141_428_6 and k141_55_26 | -
Iron (II) transport via ABC system | ATP [cytosol] + Fe2+ [extracellular space] + H2O [cytosol] → ADP [cytosol] + Fe2+ [cytosol] + H+ [cytosol] + Phosphate [cytosol] | several | - | k141_116_71 or k141_824_7 or (k141_312_8 and k141_824_9) or (k141_824_7 and k141_824_8 and k141_824_9) or (k141_312_6 and k141_312_7 and k141_312_8 and k141_824_7) | -
Iron transport from ferric-dicitrate via ABC system | ATP [cytosol] + Fe(III)dicitrate [extracellular space] + H2O [cytosol] → ADP [cytosol] + 2 Citrate [cytosol] + Iron (Fe3+) [cytosol] + H+ [cytosol] + Phosphate [cytosol] | several | - | k141_824_8 and k141_824_9 | -
Ferric iron uptake, plasma membrane | Iron (Fe3+) [extracellular space] ⇌ Iron (Fe3+) [cytosol] | several | - | (k141_232_83 and k141_232_84) or (k141_232_83 and k141_983_14) | -
Iron (III) transport via ABC system | ATP [cytosol] + Iron (Fe3+) [extracellular space] + H2O [cytosol] → ADP [cytosol] + Iron (Fe3+) [cytosol] + H+ [cytosol] + Phosphate [cytosol] | several | 3.6.3.30 | k141_162_40 or k141_355_103 or k141_669_26 or k141_824_7 or k141_824_9 or k141_924_25 or (k141_162_40 and k141_924_25) or (k141_824_9 and k141_924_25) | -
Iron  III  dicitrate transport via ABC system | ATP [cytosol] + 2 Citrate [extracellular space] + Iron (Fe3+) [extracellular space] + H2O [cytosol] → ADP [cytosol] + 2 Citrate [cytosol] + Iron (Fe3+) [cytosol] + H+ [cytosol] + Phosphate [cytosol] | several | - | k141_1098_48 or k141_162_40 or k141_312_5 or k141_997_16 or (k141_162_40 and k141_997_16) or (k141_312_6 and k141_312_8 and k141_824_9) | -
Formate transport in via proton symport | Formate [extracellular space] + H+ [extracellular space] → Formate [cytosol] + H+ [cytosol] | several | - | k141_222_29 or k141_527_11 | -
D-fructose transport via PEP:Pyr PTS | D-Fructose [extracellular space] + Phosphoenolpyruvate [cytosol] → D-Fructose 1-phosphate [cytosol] + Pyruvate [cytosol] | several | - | k141_787_69 or (k141_150_29 and k141_189_2) or (k141_189_2 and k141_355_143) or (k141_189_2 and k141_355_144) or (k141_189_2 and k141_355_145) or (k141_189_2 and k141_787_69) or (k141_355_143 and k141_818_14) or (k141_547_18 and k141_547_19) or (k141_785_84 and k141_818_12) or (k141_355_143 and k141_355_145 and k141_818_14) or (k141_785_82 and k141_785_83 and k141_785_84) or (k141_785_82 and k141_785_83 and k141_818_15) or (k141_189_2 and k141_355_143 and k141_355_144 and k141_355_145) | -
D-fructose transport in via proton symport (periplasm) | D-Fructose [periplasm] + H+ [periplasm] → D-Fructose [cytosol] + H+ [cytosol] | several | - | k141_669_21 | -
Fumarate reversible transport via symport | Fumarate [extracellular space] + H+ [extracellular space] → Fumarate [cytosol] + H+ [cytosol] | several | - | k141_235_21 or k141_993_69 | -
D-galactonate transport via proton symport, reversible | D-Galactonate [extracellular space] + H+ [extracellular space] → D-Galactonate [cytosol] + H+ [cytosol] | several | - | k141_1098_14 | -
Galactarate transport in via proton symport | D Galactarate [extracellular space] + H+ [extracellular space] → D Galactarate [cytosol] + H+ [cytosol] | several | - | k141_1042_12 | -
Galactitol transport via PEP:Pyr PTS | Galactitol [extracellular space] + Phosphoenolpyruvate [cytosol] → Galactitol 1-phosphate [cytosol] + Pyruvate [cytosol] | several | - | k141_189_2 or (k141_1035_37 and k141_1035_38) or (k141_1035_37 and k141_373_17) or (k141_1035_38 and k141_189_2 and k141_373_16) | -
D-galacturonate transport via proton symport, reversible | D-Galacturonate [extracellular space] + H+ [extracellular space] → D-Galacturonate [cytosol] + H+ [cytosol] | several | - | k141_1098_14 | -
D-galactose transport via ABC system | ATP [cytosol] + D-Galactose [extracellular space] + H2O [cytosol] → ADP [cytosol] + D-Galactose [cytosol] + H+ [cytosol] + Phosphate [cytosol] | several | 3.6.3.17 | k141_787_52 or (k141_669_22 and k141_669_23 and k141_669_24) | -
D galactose transport in via proton symport | D-Galactose [extracellular space] + H+ [extracellular space] → D-Galactose [cytosol] + H+ [cytosol] | several | - | k141_1042_24 or k141_1042_62 or k141_113_91 or k141_162_104 or k141_669_116 or k141_669_21 | -
D-glucosamine transport via PEP:Pyr PTS | D-Glucosamine [extracellular space] + Phosphoenolpyruvate [cytosol] → D-Glucosamine 6-phosphate [cytosol] + Pyruvate [cytosol] | several | - | k141_1067_8 or k141_189_2 or (k141_189_2 and k141_824_88) | -
Gamma butyrobetaine transport in via ABC system | ATP [cytosol] + Gamma-butyrobetaine [extracellular space] + H2O [cytosol] → ADP [cytosol] + Gamma-butyrobetaine [cytosol] + H+ [cytosol] + Phosphate [cytosol] | several | - | k141_787_31 and k141_787_32 | -
D-gluconate transport via proton symport, reversible | D-Gluconate [extracellular space] + H+ [extracellular space] → D-Gluconate [cytosol] + H+ [cytosol] | several | - | k141_116_77 or k141_143_107 or k141_373_25 | -
D-glucuronate transport via proton symport, reversible | D-Glucuronate [extracellular space] + H+ [extracellular space] → D-Glucuronate [cytosol] + H+ [cytosol] | several | - | k141_1015_5 or k141_1098_14 | -
D-glucose transport via ABC system | ATP [cytosol] + D-Glucose [extracellular space] + H2O [cytosol] → ADP [cytosol] + D-Glucose [cytosol] + H+ [cytosol] + Phosphate [cytosol] | several | 3.6.3.17 | k141_1065_39 or (k141_1065_33 and k141_1065_39) or (k141_44_21 and k141_44_23 and k141_669_22) or (k141_669_22 and k141_669_23 and k141_669_24) | -
D-glucose transport via PEP:Pyr PTS | D-Glucose [extracellular space] + Phosphoenolpyruvate [cytosol] → D-Glucose 6-phosphate [cytosol] + Pyruvate [cytosol] | several | - | k141_1067_8 or k141_143_80 or (k141_166_46 and k141_189_1) or (k141_189_2 and k141_355_143) or (k141_189_2 and k141_355_144) or (k141_189_2 and k141_355_145) or (k141_189_2 and k141_824_88) or (k141_189_2 and k141_952_70) or (k141_166_46 and k141_189_2 and k141_952_70) | -
L-glutamine transport via ABC system | ATP [cytosol] + L-Glutamine [extracellular space] + H2O [cytosol] → ADP [cytosol] + L-Glutamine [cytosol] + H+ [cytosol] + Phosphate [cytosol] | several | 3.6.3.21 | k141_222_5 or k141_355_49 or k141_355_50 or k141_55_41 or k141_997_5 or (k141_179_39 and k141_824_72) or (k141_222_5 and k141_997_7) or (k141_997_5 and k141_997_6) or (k141_355_47 and k141_355_49 and k141_997_5) or (k141_355_49 and k141_908_2 and k141_997_6 and k141_997_7) | -
Glucan transport via ATP transporter | ATP [cytosol] + Beta-1,3/1,4-glucan (Barley, n=6, Glc beta1->3,4 Glc) [extracellular space] + H2O [cytosol] → ADP [cytosol] + Beta-1,3/1,4-glucan (Barley, n=6, Glc beta1->3,4 Glc) [cytosol] + H+ [cytosol] + Phosphate [cytosol] | several | - | k141_787_81 | -
Glucan transport via ATP transporter | ATP [cytosol] + Beta-1,3/1,4-glucan (Barley, n=4, Glc beta1->3,4 Glc) [extracellular space] + H2O [cytosol] → ADP [cytosol] + Beta-1,3/1,4-glucan (Barley, n=4, Glc beta1->3,4 Glc) [cytosol] + H+ [cytosol] + Phosphate [cytosol] | several | - | k141_787_81 | -
L-glutamate transport via ABC system | ATP [cytosol] + L-Glutamate [extracellular space] + H2O [cytosol] → ADP [cytosol] + L-Glutamate [cytosol] + H+ [cytosol] + Phosphate [cytosol] | several | 3.6.3.21 | k141_355_49 or k141_355_50 or k141_55_41 or k141_997_5 or (k141_355_49 and k141_355_50) or (k141_997_5 and k141_997_6) or (k141_824_72 and k141_824_73 and k141_824_74) | -
L glutamate transport via proton symport  reversible | L-Glutamate [extracellular space] + H+ [extracellular space] → L-Glutamate [cytosol] + H+ [cytosol] | several | - | k141_162_104 or k141_669_71 or k141_787_58 or k141_996_59 | -
Na+/glutamate symport | L-Glutamate [extracellular space] + Sodium [extracellular space] → L-Glutamate [cytosol] + Sodium [cytosol] | several | - | k141_162_58 or k141_669_71 or k141_996_59 | -
Glycerol 3 phosphate transport in via proton symport | Glycerol 3-phosphate [extracellular space] + H+ [extracellular space] → Glycerol 3-phosphate [cytosol] + H+ [cytosol] | several | - | k141_354_35 | -
Glycine betaine transport via ABC system | ATP [cytosol] + Glycine betaine [extracellular space] + H2O [cytosol] → ADP [cytosol] + Glycine betaine [cytosol] + H+ [cytosol] + Phosphate [cytosol] | several | - | k141_787_32 or (k141_143_48 and k141_143_49) or (k141_787_31 and k141_787_32) or (k141_787_32 and k141_787_33) or (k141_787_32 and k141_787_34) | -
Glycine betaine transport via proton symport, reversible | Glycine betaine [extracellular space] + H+ [extracellular space] → Glycine betaine [cytosol] + H+ [cytosol] | several | - | k141_303_2 | -
Sn-Glycerol 3-phosphate transport via ABC system | ATP [cytosol] + Glycerol 3-phosphate [extracellular space] + H2O [cytosol] → ADP [cytosol] + Glycerol 3-phosphate [cytosol] + H+ [cytosol] + Phosphate [cytosol] | several | 3.6.3.20 | (k141_44_21 and k141_44_22) or (k141_44_23 and k141_44_24) | -
Glycerol-3-phosphate : phosphate antiporter | Glycerol 3-phosphate [extracellular space] + Phosphate [cytosol] → Glycerol 3-phosphate [cytosol] + Phosphate [extracellular space] | several | - | k141_354_35 or k141_996_72 or k141_996_97 | -
Gly-Cys ABC transporters | ATP [cytosol] + Gly-Cys [extracellular space] + H2O [cytosol] → ADP [cytosol] + Gly-Cys [cytosol] + Phosphate [cytosol] | several | - | k141_166_32 | -
Dipeptide transport via ABC system gly-gln | ATP [cytosol] + Gly-Gln [extracellular space] + H2O [cytosol] → ADP [cytosol] + Gly-Gln [cytosol] + H+ [cytosol] + Phosphate [cytosol] | several | - | k141_166_32 | -
Tripeptide transport | ATP [cytosol] + Glycine-glycine-glutamine tripeptide [extracellular space] + H2O [cytosol] → ADP [cytosol] + Glycine-glycine-glutamine tripeptide [cytosol] + H+ [cytosol] + Phosphate [cytosol] | several | - | k141_166_32 | -
Gly-Leu ABC transporters | ATP [cytosol] + Gly-Leu [extracellular space] + H2O [cytosol] → ADP [cytosol] + Gly-Leu [cytosol] + Phosphate [cytosol] | several | - | k141_166_32 | -
Dipeptide transport via ABC system gly-met | ATP [cytosol] + Gly-Met [extracellular space] + H2O [cytosol] → ADP [cytosol] + Gly-Met [cytosol] + H+ [cytosol] + Phosphate [cytosol] | several | - | k141_166_32 | -
Gly-Phe ABC transporters | ATP [cytosol] + Gly-Phe [extracellular space] + H2O [cytosol] → ADP [cytosol] + Gly-Phe [cytosol] + Phosphate [cytosol] | several | - | k141_166_32 | -
Gly-Try ABC transporters | ATP [cytosol] + Gly-Tyr [extracellular space] + H2O [cytosol] → ADP [cytosol] + Gly-Tyr [cytosol] + Phosphate [cytosol] | several | - | k141_166_32 | -
Glycine transport via ABC system | ATP [cytosol] + Glycine [periplasm] + H2O [cytosol] → ADP [cytosol] + Glycine [cytosol] + H+ [cytosol] + Phosphate [cytosol] | several | - | (k141_44_25 and k141_44_26 and k141_44_27) or (k141_908_2 and k141_908_3 and k141_908_4 and k141_908_5) | -
Glutathione transport | ATP [cytosol] + Reduced glutathione [extracellular space] + H2O [cytosol] → ADP [cytosol] + Reduced glutathione [cytosol] + H+ [cytosol] + Phosphate [cytosol] | several | - | (k141_355_49 and k141_355_50) or (k141_355_49 and k141_997_5) or (k141_43_31 and k141_997_25) or (k141_1065_57 and k141_1065_58 and k141_1065_59 and k141_997_25) or (k141_1065_57 and k141_1065_58 and k141_44_49 and k141_997_25) or (k141_1065_57 and k141_1065_58 and k141_997_25 and k141_997_28) or (k141_1065_57 and k141_1065_59 and k141_787_81 and k141_997_25) or (k141_1065_57 and k141_44_49 and k141_787_81 and k141_997_25) or (k141_1065_57 and k141_787_81 and k141_997_25 and k141_997_28) | -
H2s transport (diffusion) | Hydrogen sulfide [cytosol] ⇌ Hydrogen sulfide [extracellular space] | several | - | none (spontaneous) | -
Bicarbonate transport via ABC | ATP [cytosol] + H2O [cytosol] + Bicarbonate [extracellular space] → ADP [cytosol] + H+ [cytosol] + Bicarbonate [cytosol] + Phosphate [cytosol] | several | - | k141_55_41 | -
Hexadecanoate transport via proton symport | H+ [periplasm] + Hexadecanoate (n-C16:0) [periplasm] → H+ [cytosol] + Hexadecanoate (n-C16:0) [cytosol] | several | - | k141_179_74 | -
Heme transport via ABC system | ATP [cytosol] + H2O [cytosol] + Protoheme [extracellular space] → ADP [cytosol] + H+ [cytosol] + Protoheme [cytosol] + Phosphate [cytosol] | several | 3.6.3.41 | k141_312_8 or k141_787_101 or (k141_312_7 and k141_312_8) | -
Hexanesulfonate transport via ABC system | ATP [cytosol] + H2O [cytosol] + Hexanesulfonate [extracellular space] → ADP [cytosol] + H+ [cytosol] + Hexanesulfonate [cytosol] + Phosphate [cytosol] | several | - | k141_428_6 and k141_55_26 | -
Mercury transport | Mercury charged 2 [extracellular space] ⇌ Mercury charged 2 [cytosol] | several | - | - | -
L-histidine transport via ABC system | ATP [cytosol] + H2O [cytosol] + L-Histidine [extracellular space] → ADP [cytosol] + H+ [cytosol] + L-Histidine [cytosol] + Phosphate [cytosol] | several | 3.6.3.21 | k141_179_37 or k141_179_38 or k141_179_39 or k141_179_41 or k141_355_49 or k141_355_50 or k141_55_41 or k141_997_5 | -
L histidine reversible transport via proton symport | H+ [extracellular space] + L-Histidine [extracellular space] → H+ [cytosol] + L-Histidine [cytosol] | several | - | k141_787_58 | -
Hydroxymethl pyrimidine phosphate ABC transport | 4-Amino-5-hydroxymethyl-2-methylpyrimidine [extracellular space] + ATP [cytosol] + H2O [cytosol] → 4-Amino-5-hydroxymethyl-2-methylpyrimidine [cytosol] + ADP [cytosol] + H+ [cytosol] + Phosphate [cytosol] | several | - | k141_997_16 | -
Ydroxyphenylacetate transport in via proton symporter | 4-Hydroxyphenylacetate [extracellular space] + H+ [extracellular space] → 4-Hydroxyphenylacetate [cytosol] + H+ [cytosol] | several | - | k141_1042_12 | -
Hydroquinone transport inout via proton symport | H+ [extracellular space] + Hydroquinone [extracellular space] ⇌ H+ [cytosol] + Hydroquinone [cytosol] | several | - | - | -
L-isoleucine transport via ABC system | ATP [cytosol] + H2O [cytosol] + L-Isoleucine [extracellular space] → ADP [cytosol] + H+ [cytosol] + L-Isoleucine [cytosol] + Phosphate [cytosol] | several | - | k141_355_49 or k141_355_50 or k141_55_41 or k141_997_5 or (k141_44_25 and k141_44_26 and k141_44_27 and k141_44_28) | -
L isoleucine reversible transport via proton symport | H+ [extracellular space] + L-Isoleucine [extracellular space] → H+ [cytosol] + L-Isoleucine [cytosol] | several | - | k141_145_27 | -
Inositol transport in via ABC transport | ATP [cytosol] + H2O [cytosol] + Myo-Inositol [extracellular space] → ADP [cytosol] + H+ [cytosol] + Myo-Inositol [cytosol] + Phosphate [cytosol] | several | - | k141_1065_33 | -
Inositol transport in via proton symport | H+ [extracellular space] + Myo-Inositol [extracellular space] → H+ [cytosol] + Myo-Inositol [cytosol] | several | - | k141_1042_62 or k141_113_91 or k141_785_92 | -
Inosine transport in via proton symport | H+ [extracellular space] + Inosine [extracellular space] → H+ [cytosol] + Inosine [cytosol] | several | - | k141_179_106 | -
Isethionate transport via ABC system | ATP [cytosol] + H2O [cytosol] + Isethionate [extracellular space] → ADP [cytosol] + H+ [cytosol] + Isethionate [cytosol] + Phosphate [cytosol] | several | - | k141_428_6 and k141_55_26 | -
Lactose transport via ABC system (import) | ATP [cytosol] + H2O [cytosol] + Lactose [extracellular space] → ADP [cytosol] + H+ [cytosol] + Lactose [cytosol] + Phosphate [cytosol] | several | - | k141_1065_39 or k141_1065_58 or (k141_44_22 and k141_44_23) | -
L-leucine transport via ABC system | ATP [cytosol] + H2O [cytosol] + L-Leucine [extracellular space] → ADP [cytosol] + H+ [cytosol] + L-Leucine [cytosol] + Phosphate [cytosol] | several | - | k141_355_49 or k141_355_50 or k141_55_41 or k141_997_5 or (k141_44_25 and k141_44_26 and k141_44_27 and k141_44_28) | -
L-leucine transport in via sodium symport | L-Leucine [periplasm] + Sodium [periplasm] ⇌ L-Leucine [cytosol] + Sodium [cytosol] | several | - | k141_145_27 | -
L leucine reversible transport via proton symport | H+ [extracellular space] + L-Leucine [extracellular space] → H+ [cytosol] + L-Leucine [cytosol] | several | - | k141_116_33 or k141_145_27 | -

Subsystem: Transport